Pyrimidine metabolism (De novo) in Acinetobacter baumannii strain 557600.4
Subsystem of iCN718 strain model 557600.4, a genome-scale metabolic model of Acinetobacter baumannii strain 557600.4. It holds 8 reactions and 7 genes.

1. Aspartate carbamoyltransferase, EC 2.1.3.2
   L-Aspartate + Carbamoyl phosphate <=> N-Carbamoyl-L-aspartate + H+ + Phosphate  (cytosol)
   Genes: ABAYE2578

2. DHR_1
   N-Carbamoyl-L-aspartate <=> (S)-Dihydroorotate + H2O + H+  (cytosol)
   Genes: ABAYE0128

3. Dihydoorotic acid dehydrogenase (quinone8)
   (S)-Dihydroorotate + Ubiquinone-8 => Orotate C5H3N2O4 + Ubiquinol-8  (cytosol)
   Genes: ABAYE1278

4. Orotate phosphoribosyltransferase, EC 2.4.2.10
   Orotidine 5'-phosphate + Diphosphate <=> Orotate C5H3N2O4 + 5-Phospho-alpha-D-ribose 1-diphosphate  (cytosol)
   Genes: ABAYE0144

5. Dihydroorotic acid (menaquinone-8)
   (S)-Dihydroorotate + Menaquinone 8 => Menaquinol 8 + Orotate C5H3N2O4  (cytosol)
   Genes: ABAYE1278

6. Orotidine-5'-phosphate decarboxylase, EC 4.1.1.23
   H+ + Orotidine 5'-phosphate => CO2 + UMP C9H11N2O9P  (cytosol)
   Genes: ABAYE2058

7. Nucleoside-diphosphate kinase (ATP:UDP), EC 2.7.4.6
   ATP C10H12N5O13P3 + UDP C9H11N2O12P2 <=> ADP C10H12N5O10P2 + UTP C9H11N2O15P3  (cytosol)
   Genes: ABAYE3267

8. CTP synthase  NH3, EC 6.3.4.2
   ATP C10H12N5O13P3 + Ammonium + UTP C9H11N2O15P3 => ADP C10H12N5O10P2 + CTP C9H12N3O14P3 + 2 H+ + Phosphate  (cytosol)
   Genes: pyrG